P1_A1 (Mvgnu/glyclact): Tyrosine metabolism
Organism: an organism or community that the file does not name
6 reactions and 4 genes.
The model file names no subsystems; reactions are grouped by the subsystem or pathway that their identifiers have in BiGG, VMH, KEGG or MetaCyc, so a group may be only a fragment of its pathway.

- 3-(4-Hydroxyphenyl)pyruvate + O2 => CO2 + Homogentisate in the cytosol. 4 Hydroxyphenylpyruvateoxygen oxidoreductase (EC 1.13.11.27), encoded by MBNKMGEK_05940.
- Homogentisate + O2 => 4 Maleylacetoacetate + H+ in the cytosol. Homogentisateoxygen 1 2 oxidoreductase  decyclizing (EC 1.13.11.5), encoded by MBNKMGEK_05942.
- 4 Maleylacetoacetate => 4 Fumarylacetoacetate in the cytosol. Maleylacetoacetate isomerase (EC 5.2.1.2), no gene assigned.
- 4 Fumarylacetoacetate + H2O => Acetoacetate + Fumarate + H+ in the cytosol. Fumarylacetoacetase (EC 3.7.1.2), encoded by MBNKMGEK_05941.
- 2-Hydroxyhepta-2-4-dienedioate <=> 2-Oxohept-3-ene-1,7-dioate in the cytosol. 2-hydroxyhepta-2,4-diene-1,7-dioate isomerase, encoded by MBNKMGEK_03032.
- 2-Oxohept-3-ene-1,7-dioate + H2O => 2,4-Dihydroxyhept-2-enedioate in the cytosol. 2-oxo-hept-3-ene-1,7-dioate hydratase (EC 4.2.1.-), no gene assigned.

Genes: MBNKMGEK_05940, MBNKMGEK_05941, MBNKMGEK_05942, MBNKMGEK_03032